A KEGG organism pathway
Organism: Streptomyces sp. S1D4-11 (Prokaryotes > Bacteria > Actinomycetota > Streptomyces)
Genes are placed on KEGG's reference pathway by orthology. The organism may not use every step.

[Reactions]
- 2-Hydroxycyclohexane-1-carbonyl-CoA => 2-Oxocyclohexane-1-carbonyl-CoA. 2-Hydroxycyclohexane-1-carbonyl-CoA + NAD+ <=> 2-Oxocyclohexane-1-carbonyl-CoA + NADH + H+ (R05582, EC 1.1.1.-). Catalysed by 2-hydroxycyclohexanecarboxyl-CoA dehydrogenase: HEP87_05315.
- 2-Oxo-2,3-dihydrofuran-5-acetate => 3-Oxoadipate. 2-Oxo-2,3-dihydrofuran-5-acetate + H2O <=> 3-Oxoadipate (R02991, EC 3.1.1.24). Catalysed by 3-oxoadipate enol-lactonase: HEP87_08475; 3-oxoadipate enol-lactonase / 4-carboxymuconolactone decarboxylase: pcaC (HEP87_41880), pcaD (HEP87_44550).
- Cyclohexane-1-carboxylate => trans-4-Hydroxycyclohexanecarboxylate. Cyclohexane-1-carboxylate + 2 Reduced ferredoxin + Oxygen + 2 H+ <=> trans-4-Hydroxycyclohexanecarboxylate + 2 Oxidized ferredoxin + H2O (R13327, EC 1.14.15.40). Catalysed by 3-phenylpropionate/trans-cinnamate dioxygenase ferredoxin reductase component: HEP87_16600.
- 2-Hydroxy-2,4-pentadienoate => 4-Hydroxy-2-oxopentanoate. 2-Hydroxy-2,4-pentadienoate + H2O <=> 4-Hydroxy-2-oxopentanoate (R02601, EC 4.2.1.80). Catalysed by 2-keto-4-pentenoate hydratase: HEP87_52280.
- 4-Hydroxy-2-oxopentanoate => Acetaldehyde + Pyruvate. Acetaldehyde + Pyruvate <=> 4-Hydroxy-2-oxopentanoate (R00750, EC 4.1.3.39). Catalysed by 4-hydroxy 2-oxovalerate aldolase: dmpG (HEP87_09915).
- 2-Hydroxymuconate <=> gamma-Oxalocrotonate (R03966, EC 5.3.2.6). Catalysed by 4-oxalocrotonate tautomerase: HEP87_08280, HEP87_40510.
- Benzene-1,2,4-triol => 3-Hydroxy-cis,cis-muconate. Benzene-1,2,4-triol + Oxygen <=> 3-Hydroxy-cis,cis-muconate (R04061, EC 1.13.11.37). Catalysed by hydroxyquinol 1,2-dioxygenase: HEP87_45290.
- 2-Maleylacetate => 3-Oxoadipate. 3-Oxoadipate + NAD+ <=> 2-Maleylacetate + NADH + H+ (R02988, EC 1.3.1.32). Catalysed by maleylacetate reductase: HEP87_58005.
- 3-Oxoadipyl-CoA => Succinyl-CoA + Acetyl-CoA. Succinyl-CoA + Acetyl-CoA <=> CoA + 3-Oxoadipyl-CoA (R00829, EC 2.3.1.16). Catalysed by acetyl-CoA acyltransferase: HEP87_05075, HEP87_11650, HEP87_16085, HEP87_18020, HEP87_18185, HEP87_38950.
- 2-Maleylacetate => 3-Oxoadipate. 3-Oxoadipate + NADP+ <=> 2-Maleylacetate + NADPH + H+ (R02989, EC 1.3.1.32). Catalysed by maleylacetate reductase: HEP87_58005.
- 3,4-Dihydroxybenzoate => 3-Carboxy-cis,cis-muconate. 3,4-Dihydroxybenzoate + Oxygen <=> 3-Carboxy-cis,cis-muconate (R01631, EC 1.13.11.3). Catalysed by protocatechuate 3,4-dioxygenase, alpha subunit: pcaG (HEP87_44560).
- 2-Carboxy-2,5-dihydro-5-oxofuran-2-acetate <=> 2-Oxo-2,3-dihydrofuran-5-acetate. 2-Carboxy-2,5-dihydro-5-oxofuran-2-acetate <=> 2-Oxo-2,3-dihydrofuran-5-acetate + CO2 (R03470, EC 4.1.1.44). Catalysed by 4-carboxymuconolactone decarboxylase: HEP87_05320, HEP87_13105, HEP87_17740, HEP87_37020, HEP87_42290, HEP87_58285; 3-oxoadipate enol-lactonase / 4-carboxymuconolactone decarboxylase: pcaC, pcaD.
- Parapyruvate => Pyruvate. Parapyruvate <=> 2 Pyruvate (R00008, EC 4.1.3.17). Catalysed by 4-hydroxy-4-methyl-2-oxoglutarate aldolase: HEP87_04770, HEP87_48165.
- 4-Hydroxybenzoate <=> 3,4-Dihydroxybenzoate. 4-Hydroxybenzoate + Oxygen + NADPH + H+ <=> 3,4-Dihydroxybenzoate + NADP+ + H2O (R01298, EC 1.14.13.2). Catalysed by p-hydroxybenzoate 3-monooxygenase: HEP87_46205.
- 3-Hydroxypimeloyl-CoA => 3-Oxopimeloyl-CoA. 3-Hydroxypimeloyl-CoA + NAD+ <=> 3-Oxopimeloyl-CoA + NADH + H+ (R05305, EC 1.1.1.35). Catalysed by 3-hydroxyacyl-CoA dehydrogenase / enoyl-CoA hydratase / 3-hydroxybutyryl-CoA epimerase: HEP87_44745.
- 3-Oxopimeloyl-CoA => Glutaryl-CoA. 3-Oxopimeloyl-CoA + CoA <=> Glutaryl-CoA + Acetyl-CoA (R05586, EC 2.3.1.16). Catalysed by acetyl-CoA acyltransferase: HEP87_05075, HEP87_11650, HEP87_16085, HEP87_18020, HEP87_18185, HEP87_38950.
- Glutaryl-CoA => Crotonoyl-CoA. Glutaryl-CoA + Electron-transferring flavoprotein <=> Crotonoyl-CoA + Reduced electron-transferring flavoprotein + CO2 (R02488, EC 1.3.8.6). Catalysed by glutaryl-CoA dehydrogenase: HEP87_02565, HEP87_14255.
- Crotonoyl-CoA => (S)-3-Hydroxybutanoyl-CoA. (S)-3-Hydroxybutanoyl-CoA <=> Crotonoyl-CoA + H2O (R03026, EC 4.2.1.17). Catalysed by enoyl-CoA hydratase: HEP87_35890; 3-hydroxyacyl-CoA dehydrogenase / enoyl-CoA hydratase / 3-hydroxybutyryl-CoA epimerase: HEP87_44745.
- (S)-3-Hydroxybutanoyl-CoA => Acetoacetyl-CoA. (S)-3-Hydroxybutanoyl-CoA + NADP+ <=> Acetoacetyl-CoA + NADPH + H+ (R01976, EC 1.1.1.157). Catalysed by 3-hydroxybutyryl-CoA dehydrogenase: HEP87_13165, HEP87_27895, HEP87_35485, HEP87_42430, HEP87_46745, HEP87_55160, HEP87_55535.
- Acetoacetyl-CoA => Acetyl-CoA. 2 Acetyl-CoA <=> CoA + Acetoacetyl-CoA (R00238, EC 2.3.1.16, 2.3.1.9). Catalysed by acetyl-CoA C-acetyltransferase: HEP87_22995, HEP87_35565, HEP87_44740; acetyl-CoA acyltransferase: HEP87_05075, HEP87_11650, HEP87_16085, HEP87_18020, HEP87_18185, HEP87_38950.
- 4-Carboxy-4-hydroxy-2-oxoadipate <=> Oxaloacetate + Pyruvate (R00350, EC 4.1.3.17). Catalysed by 4-hydroxy-4-methyl-2-oxoglutarate aldolase: HEP87_04770, HEP87_48165.

The pathway described above: Benzoate degradation - Streptomyces sp. S1D4-11
KEGG pathway stsd00362
Class: Metabolism > Xenobiotics biodegradation and metabolism
